Glycolysis / Gluconeogenesis in Allorhizobium ampelinum S4
Subsystem of KBase model GCF_000016285.1, a genome-scale metabolic model of Allorhizobium ampelinum S4. It holds 21 reactions and 45 genes.
The model file names no subsystems; reactions are grouped by the subsystem or pathway that their identifiers have in BiGG, VMH, KEGG or MetaCyc, so a group may be only a fragment of its pathway.

reaction | equation | compartment | EC | gene rule | PMID
ATP:oxaloacetate carboxy-lyase (transphosphorylating;phosphoenolpyruvate-forming) | ATP + Oxaloacetate => ADP + CO2 + Phosphoenolpyruvate | cytosol | 4.1.1.49 | AVI_RS00195 | -
ATP:pyruvate 2-O-phosphotransferase | ATP + Pyruvate <=> ADP + Phosphoenolpyruvate + H+ | cytosol | 2.7.1.40 | AVI_RS04780 and AVI_RS23885 and AVI_RS14565 | -
2-phospho-D-glycerate hydro-lyase (phosphoenolpyruvate-forming) | 2-Phospho-D-glycerate <=> H2O + Phosphoenolpyruvate | cytosol | 4.2.1.11 | AVI_RS08225 | -
(S)-Lactate:NAD+ oxidoreductase | NAD + L-Lactate <=> NADH + Pyruvate + H+ | cytosol | 1.1.1.27 | AVI_RS20580 and AVI_RS26045 and AVI_RS16225 and AVI_RS19255 | -
pyruvate:thiamin diphosphate acetaldehydetransferase (decarboxylating) | Pyruvate + TPP + H+ => CO2 + 2-Hydroxyethyl-ThPP | cytosol | 1.2.4.1, 2.2.1.6, 4.1.1.1 | (AVI_RS11070 and AVI_RS11065) or (AVI_RS08240 and AVI_RS08235) | -
2-(alpha-Hydroxyethyl)thiamine diphosphate:lipoamide | Lipoamide + 2-Hydroxyethyl-ThPP <=> TPP + S-Acetyldihydrolipoamide | cytosol | 1.2.4.1 | AVI_RS08240 and AVI_RS08235 | -
acetyl-CoA:enzyme N6-(dihydrolipoyl)lysine S-acetyltransferase | Acetyl-CoA + Dihydrolipoamide <=> CoA + S-Acetyldihydrolipoamide | cytosol | 2.3.1.12 | AVI_RS08245 | -
glycogen synthase (ADPGlc) | ADPglucose + glycogen(n-1) <=> ADP + Glycogen | cytosol | 2.4.1.21 | AVI_RS14845 and AVI_RS17500 | -
2-Phospho-D-glycerate 2,3-phosphomutase | 2-Phospho-D-glycerate <=> 3-Phosphoglycerate | cytosol | 5.4.2.1, 5.4.2.11, 5.4.2.12 | AVI_RS00985 | -
ATP:3-phospho-D-glycerate 1-phosphotransferase | ATP + 3-Phosphoglycerate <=> ADP + 1,3-Bisphospho-D-glycerate | cytosol | 2.7.2.3 | AVI_RS14440 | -
D-Glyceraldehyde-3-phosphate:NAD+ oxidoreductase(phosphorylating) | NAD + Phosphate + Glyceraldehyde3-phosphate <=> NADH + H+ + 1,3-Bisphospho-D-glycerate | cytosol | 1.2.1.12, 1.2.1.59 | AVI_RS14400 | -
D-Glyceraldehyde-3-phosphate:NADP+ oxidoreductase(phosphorylating) | NADPH + H+ + 1,3-Bisphospho-D-glycerate => NADP + Phosphate + Glyceraldehyde3-phosphate | cytosol | 1.2.1.13, 1.2.1.59 | AVI_RS14400 | -
D-glyceraldehyde-3-phosphate aldose-ketose-isomerase | Glyceraldehyde3-phosphate <=> Glycerone-phosphate | cytosol | 5.3.1.1 | AVI_RS08715 | -
Ethanol:NAD+ oxidoreductase | NAD + Ethanol <=> NADH + H+ + Acetaldehyde | cytosol | 1.1.1.1, 1.1.1.71 | AVI_RS22080 and AVI_RS25090 and AVI_RS20630 and AVI_RS07960 and AVI_RS24285 and AVI_RS11615 and AVI_RS13195 and AVI_RS27500 | -
Acetaldehyde:NAD+ oxidoreductase | H2O + NAD + Acetaldehyde => NADH + Acetate + 2 H+ | cytosol | 1.2.1.3, 1.2.1.5 | AVI_RS14095 and AVI_RS18810 and AVI_RS22015 and AVI_RS19235 and AVI_RS26735 and AVI_RS20230 and AVI_RS25095 and AVI_RS21395 and AVI_RS12550 and AVI_RS18350 | -
Acetate:CoA ligase (AMP-forming) | ATP + CoA + Acetate <=> PPi + AMP + Acetyl-CoA + H+ | cytosol | 6.2.1.1 | AVI_RS17325 and AVI_RS15745 | -
alpha-D-Glucose 1-phosphate 1,6-phosphomutase | Glucose-1-phosphate <=> D-glucose-6-phosphate | cytosol | 5.4.2.2, 5.4.2.5 | AVI_RS14850 | -
alpha-D-Glucose 6-phosphate ketol-isomerase | D-glucose-6-phosphate <=> beta-D-Glucose 6-phosphate | cytosol | 5.1.3.15, 5.3.1.9 | AVI_RS02160 | -
beta-D-Glucose 6-phosphate ketol-isomerase | beta-D-Glucose 6-phosphate <=> D-fructose-6-phosphate | cytosol | 5.3.1.9 | AVI_RS02160 | -
ATP:beta-D-glucose 6-phosphotransferase | ATP + beta-D-Glucose <=> ADP + H+ + beta-D-Glucose 6-phosphate | cytosol | 2.7.1.1, 2.7.1.2 | AVI_RS01000 and AVI_RS18815 | -
D-glucose 1-epimerase | D-Glucose <=> beta-D-Glucose | cytosol | 5.1.3.3 | AVI_RS16795 | -

Genes: AVI_RS00195, AVI_RS08240, AVI_RS08235, AVI_RS04780, AVI_RS23885, AVI_RS14565, AVI_RS14400, AVI_RS14095, AVI_RS18810, AVI_RS22015, AVI_RS19235, AVI_RS26735, AVI_RS20230, AVI_RS25095, AVI_RS21395, AVI_RS12550, AVI_RS18350, AVI_RS02160, AVI_RS20580, AVI_RS26045, AVI_RS16225, AVI_RS19255, AVI_RS08715, AVI_RS14845, AVI_RS17500, AVI_RS08245, AVI_RS01000, AVI_RS18815, AVI_RS14440, AVI_RS00985, AVI_RS22080, AVI_RS25090, AVI_RS20630, AVI_RS07960, AVI_RS24285, AVI_RS11615, AVI_RS13195, AVI_RS27500, AVI_RS11070, AVI_RS11065, AVI_RS08225, AVI_RS17325, AVI_RS15745, AVI_RS14850, AVI_RS16795